metaCyc (sthiele/pyasp): 2,4,6-trichlorophenol degradation
Organism: an organism or community that the file does not name
3 reactions.
The model file names no subsystems; reactions are grouped by the subsystem or pathway that their identifiers have in BiGG, VMH, KEGG or MetaCyc, so a group may be only a fragment of its pathway.

1. RXN-10074
   2,4,6-trichlorophenol: C6H2OCl3 + oxygen: O2 + FADH2: C27H33N9O15P2 <=> 2,6-dichloro-p-hydroquinone: C6H3O2Cl2 + chloride: Cl + H2O: H2O + FAD: C27H30N9O15P2  (CCO-CYTOSOL)

2. RXN-10076
   2,6-dichloro-p-hydroquinone: C6H3O2Cl2 + oxygen: O2 + FADH2: C27H33N9O15P2 + H+: H <=> 6-chlorohydroxyquinol: C6H5O3Cl + H2O: H2O + chloride: Cl + FAD: C27H30N9O15P2  (CCO-CYTOSOL)

3. 6-Chlorobenzene-1,2,4-triol:oxygen 7S,8S-oxidoreductase (RXN-10075)
   6-chlorohydroxyquinol: C6H5O3Cl + oxygen: O2 <=> 2-chloromaleylacetate: C6H3O5Cl + 2 H+: H  (CCO-CYTOSOL)